reductive TCA cycle I in Roseicyclus elongatus
Subsystem of Roseibacterium-elongatum (paromita98/RECONSTRUCTION-OF-GENOME-SCALE-METABOLIC-MODEL), a genome-scale metabolic model of Roseicyclus elongatus. It holds 29 reactions and 11 genes.

- NAD + L-Malate <=> H+ + NADH + Oxaloacetate in the cytosol. (S)-malate:NAD+ oxidoreductase (EC 1.1.1.37), encoded by NZ_CP004372_1_1667996_1668865. KEGG R00342; MetaNetX MNXR101439.
- L-Malate <=> H2O + Fumarate in the cytosol. (S)-malate hydro-lyase (fumarate-forming) (EC 4.2.1.2), encoded by NZ_CP004372_1_2637784_2636411. KEGG R01082; MetaNetX MNXR99705.
- Fumarate + Menaquinol 8 => Succinate + Menaquinone 8 in the cytosol. fumarate reductase (EC 1.3.5.1), encoded by NZ_CP004372_1_1661608_1660919.
- ATP + CoA + Succinate <=> Phosphate + ADP + Succinyl-CoA in the cytosol. Succinate:CoA ligase (ADP-forming) (EC 6.2.1.5), encoded by (NZ_CP004372_1_1671487_1672677 or NZ_CP004372_1_2182905_2184026) and (NZ_CP004372_1_1672686_1673549 or NZ_CP004372_1_2184096_2184971). KEGG R00405; MetaNetX MNXR104635.
- H+ + CO2 + Succinyl-CoA + 2 Reducedferredoxin <=> 2-Oxoglutarate + CoA + 2 Oxidizedferredoxin in the cytosol. 2-oxoglutarate synthase (EC 1.2.7.3, 1.2.7.9), no gene assigned.
- H+ + CO2 + Acetyl-CoA + 2 Reducedferredoxin <=> Pyruvate + CoA + 2 Oxidizedferredoxin in the cytosol. pyruvate ferredoxin oxidoreductase (EC 1.2.7.1, 1.2.7.2), no gene assigned.
- Pyruvate + ATP + H2CO3 => Phosphate + H+ + ADP + Oxaloacetate in the cytosol. Pyruvate:carbon-dioxide ligase (ADP-forming) (EC 6.4.1.1), encoded by NZ_CP004372_1_3317902_3321339. KEGG R00344; MetaNetX MNXR102391.
- 2 H+ + Pyruvate + CoA + FMN => CO2 + Acetyl-CoA + FMNH2 in the cytosol. PDH2 (EC 1.2.7.1, 1.2.7.2), no gene assigned.
- CoA + 2-Oxobutyrate + 2 Oxidizedferredoxin => H+ + CO2 + Propionyl-CoA + 2 Reducedferredoxin in the cytosol. 2-oxobutanoate:ferredoxin 2-oxidoreductase (CoA-propionylating) (EC 1.2.7.1, 1.2.7.2), no gene assigned.
- Succinate + Ubiquinone-8 => Fumarate + Ubiquinol-8 in the cytosol. fumarate reductase complex (i.e. FRD, involved in anaerobic respiration, repressed in aerobic respiration) (EC 1.3.5.1), encoded by NZ_CP004372_1_1661608_1660919 or NZ_CP004372_1_1663525_1661729.
- Fumarate + 2-Demethylmenaquinol 8 => Succinate + 2-Demethylmenaquinone 8 in the cytosol. fumarate reductase (EC 1.3.5.1), encoded by NZ_CP004372_1_1661608_1660919.
- Succinate + Ubiquinone-6 => Fumarate + Ubiquinol-6 in the cytosol. Succinic dehydrogenase (EC 1.3.5.1), encoded by NZ_CP004372_1_1661608_1660919 or NZ_CP004372_1_1663525_1661729.
- Fumarate [cytosol] + mql7 [extracellular space] <=> Succinate [cytosol] + Menaquinone 7 [extracellular space]. succinate dehydrogenase (menaquinol 7:0 proton) (EC 1.3.5.1), encoded by NZ_CP004372_1_1661608_1660919.
- Fumarate [cytosol] + methymenaquinol 7 [extracellular space] => Succinate [cytosol] + methylmenaquinone 7 [extracellular space]. succinate dehydrogenase (methylmenaquinol 7: 0proton) (EC 1.3.5.1), encoded by NZ_CP004372_1_1661608_1660919.
- Citrate <=> Isocitrate in the cytosol. citrate hydroxymutase (EC 4.2.1.3, 4.2.1.4), encoded by NZ_CP004372_1_2058122_2060854. KEGG R01324; MetaNetX MNXR95384.
- NADP + Isocitrate => CO2 + 2-Oxoglutarate + NADPH in the cytosol. Isocitrate:NADP+ oxidoreductase (decarboxylating) (EC 1.1.1.42), encoded by NZ_CP004372_1_1332701_1330527. KEGG R00267; MetaNetX MNXR100781.
- NADP + Isocitrate <=> H+ + NADPH + Oxalosuccinate in the cytosol. Isocitrate:NADP+ oxidoreductase (decarboxylating) (EC 1.1.1.42), encoded by NZ_CP004372_1_1332701_1330527. KEGG R01899; MetaNetX MNXR105340.
- H+ + Oxalosuccinate => CO2 + 2-Oxoglutarate in the cytosol. oxalosuccinate carboxy-lyase (2-oxoglutarate-forming) (EC 1.1.1.42), encoded by NZ_CP004372_1_1332701_1330527. KEGG R00268; MetaNetX MNXR105305.
- NADP + D-threo-Isocitric acid <=> H+ + NADPH + Oxalosuccinate in the cytosol. Isocitrate:NADP+ oxidoreductase (EC 1.1.1.42), encoded by NZ_CP004372_1_1332701_1330527.
- NADP + D-erythro-Isocitric acid <=> H+ + NADPH + Oxalosuccinate in the cytosol. Isocitrate:NADP+ oxidoreductase (EC 1.1.1.42), encoded by NZ_CP004372_1_1332701_1330527.
- Isocitrate <=> H2O + cis-Aconitate in the cytosol. isocitrate hydro-lyase (cis-aconitate-forming) (EC 4.2.1.3, 4.2.1.4), encoded by NZ_CP004372_1_2058122_2060854. KEGG R01900; MetaNetX MNXR95387.
- Citrate <=> H2O + cis-Aconitate in the cytosol. citrate hydro-lyase (cis-aconitate-forming) (EC 4.2.1.3, 4.2.1.4), encoded by NZ_CP004372_1_2058122_2060854. KEGG R01325; MetaNetX MNXR95386.
- D-threo-Isocitric acid <=> H2O + cis-Aconitate in the cytosol. isocitrate hydro-lyase (cis-aconitate-forming) (EC 4.2.1.3, 4.2.1.4), encoded by NZ_CP004372_1_2058122_2060854.
- D-erythro-Isocitric acid <=> H2O + cis-Aconitate in the cytosol. isocitrate hydro-lyase (cis-aconitate-forming) (EC 4.2.1.3, 4.2.1.4), encoded by NZ_CP004372_1_2058122_2060854.
- H+ + ATP + CoA + Itaconate <=> Phosphate + ADP + Itaconyl-CoA in the cytosol. Itaconate:CoA ligase (ADP-forming) (EC 6.2.1.5), encoded by (NZ_CP004372_1_1671487_1672677 or NZ_CP004372_1_2182905_2184026) and (NZ_CP004372_1_1672686_1673549 or NZ_CP004372_1_2184096_2184971). KEGG R02404; MetaNetX MNXR100884.
- Citrate <=> D-threo-Isocitric acid in the cytosol. citrate hydroxymutase (EC 4.2.1.3, 4.2.1.4), encoded by NZ_CP004372_1_2058122_2060854.
- NADP + D-threo-Isocitric acid => CO2 + 2-Oxoglutarate + NADPH in the cytosol. Isocitrate:NADP+ oxidoreductase (decarboxylating) (EC 1.1.1.42), encoded by NZ_CP004372_1_1332701_1330527.
- Citrate <=> D-erythro-Isocitric acid in the cytosol. citrate hydroxymutase (EC 4.2.1.3, 4.2.1.4), encoded by NZ_CP004372_1_2058122_2060854.
- NADP + D-erythro-Isocitric acid => CO2 + 2-Oxoglutarate + NADPH in the cytosol. Isocitrate:NADP+ oxidoreductase (decarboxylating) (EC 1.1.1.42), encoded by NZ_CP004372_1_1332701_1330527.